iEco1345_Sakai (brunopalau/BIO334): Transport, Inner Membrane (part 1 of 2)
Organism: an organism or community that the file does not name
289 reactions and 228 genes.

- 1,2-Diacyl-sn-glycerol (didodecanoyl, n-C12:0) [periplasm] -> 1,2-Diacyl-sn-glycerol (didodecanoyl, n-C12:0) [cytosol]. 1,2 diacylglycerol transport via flipping (periplasm to cytoplasm, n-C12:0), encoded by NONE.
- 1,2-Diacyl-sn-glycerol (ditetradecanoyl, n-C14:0) [periplasm] -> 1,2-Diacyl-sn-glycerol (ditetradecanoyl, n-C14:0) [cytosol]. 1,2 diacylglycerol transport via flipping (periplasm to cytoplasm, n-C14:0), encoded by NONE.
- 1,2-Diacyl-sn-glycerol (ditetradec-7-enoyl, n-C14:1) [periplasm] -> 1,2-Diacyl-sn-glycerol (ditetradec-7-enoyl, n-C14:1) [cytosol]. 1,2 diacylglycerol transport via flipping (periplasm to cytoplasm, n-C14:1), encoded by NONE.
- 1,2-Diacyl-sn-glycerol (dihexadecanoyl, n-C16:0) [periplasm] -> 1,2-Diacyl-sn-glycerol (dihexadecanoyl, n-C16:0) [cytosol]. 1,2 diacylglycerol transport via flipping (periplasm to cytoplasm, n-C16:0), encoded by NONE.
- 1,2-Diacyl-sn-glycerol (dihexadec-9-enoyl, n-C16:1) [periplasm] -> 1,2-Diacyl-sn-glycerol (dihexadec-9-enoyl, n-C16:1) [cytosol]. 1,2 diacylglycerol transport via flipping (periplasm to cytoplasm, n-C16:1), encoded by NONE.
- 1,2-Diacyl-sn-glycerol (dioctadecanoyl, n-C18:0) [periplasm] -> 1,2-Diacyl-sn-glycerol (dioctadecanoyl, n-C18:0) [cytosol]. 1,2 diacylglycerol transport via flipping (periplasm to cytoplasm, n-C18:0), encoded by NONE.
- 1,2-Diacyl-sn-glycerol (dioctadec-11-enoyl, n-C18:1) [periplasm] -> 1,2-Diacyl-sn-glycerol (dioctadec-11-enoyl, n-C18:1) [cytosol]. 1,2 diacylglycerol transport via flipping (periplasm to cytoplasm, n-C18:1), encoded by NONE.
- (R)-Propane-1,2-diol [periplasm] <-> (R)-Propane-1,2-diol [cytosol]. (R)-Propane-1,2-diol facilitated transport (periplasm), encoded by NONE.
- (S)-Propane-1,2-diol [periplasm] <-> (S)-Propane-1,2-diol [cytosol]. (S)-Propane-1,2-diol facilitated transport (periplasm), encoded by NONE.
- H2O [cytosol] + 1,4-alpha-D-glucan [periplasm] + ATP [cytosol] -> 1,4-alpha-D-glucan [cytosol] + H+ [cytosol] + Phosphate [cytosol] + ADP [cytosol]. 1,4-alpha-D-glucan transport via ABC system (periplasm), encoded by ECs5015 and ECs5016 and ECs5017 and ECs5018.
- 2,3-diaminopropionate [periplasm] + H+ [periplasm] -> H+ [cytosol] + 2,3-diaminopropionate [cytosol]. 2,3-diaminopropionate transport in via proton symport, encoded by NONE.
- 2-dodecanoyl-sn-glycerol 3-phosphate [periplasm] -> 2-dodecanoyl-sn-glycerol 3-phosphate [cytosol]. 2-Acyl-sn-glycero-3-phosphatidate (n-C12:0) transporter via facilitated diffusion (periplasm), encoded by ECs3692.
- 2-tetradecanoyl-sn-glycerol 3-phosphate [periplasm] -> 2-tetradecanoyl-sn-glycerol 3-phosphate [cytosol]. 2-Acyl-sn-glycero-3-phosphatidate (n-C14:0) transporter via facilitated diffusion (periplasm), encoded by ECs3692.
- 2-tetradec-7-enoyl-sn-glycerol 3-phosphate [periplasm] -> 2-tetradec-7-enoyl-sn-glycerol 3-phosphate [cytosol]. 2-Acyl-sn-glycero-3-phosphatidate (n-C14:1) transporter via facilitated diffusion (periplasm), encoded by ECs3692.
- 2-hexadecanoyl-sn-glycerol 3-phosphate [periplasm] -> 2-hexadecanoyl-sn-glycerol 3-phosphate [cytosol]. 2-Acyl-sn-glycero-3-phosphatidate (n-C16:0) transporter via facilitated diffusion (periplasm), encoded by ECs3692.
- 2-hexadec-9-enoyl-sn-glycerol 3-phosphate [periplasm] -> 2-hexadec-9-enoyl-sn-glycerol 3-phosphate [cytosol]. 2-Acyl-sn-glycero-3-phosphatidate (n-C16:1) transporter via facilitated diffusion (periplasm), encoded by ECs3692.
- 2-octadecanoyl-sn-glycerol 3-phosphate [periplasm] -> 2-octadecanoyl-sn-glycerol 3-phosphate [cytosol]. 2-Acyl-sn-glycero-3-phosphatidate (n-C18:0) transporter via facilitated diffusion (periplasm), encoded by ECs3692.
- 2-octadec-11-enoyl-sn-glycerol 3-phosphate [periplasm] -> 2-octadec-11-enoyl-sn-glycerol 3-phosphate [cytosol]. 2-Acyl-sn-glycero-3-phosphatidate (n-C18:1) transporter via facilitated diffusion (periplasm), encoded by ECs3692.
- 2-Acyl-sn-glycero-3-phosphoethanolamine (n-C12:0) [periplasm] -> 2-Acyl-sn-glycero-3-phosphoethanolamine (n-C12:0) [cytosol]. 2-Acyl-sn-glycero-3-phosphoethanolamine (n-C12:0) transporter via facilitated diffusion (periplasm), encoded by ECs3692.
- 2-Acyl-sn-glycero-3-phosphoethanolamine (n-C14:0) [periplasm] -> 2-Acyl-sn-glycero-3-phosphoethanolamine (n-C14:0) [cytosol]. 2-Acyl-sn-glycero-3-phosphoethanolamine (n-C14:0) transporter via facilitated diffusion (periplasm), encoded by ECs3692.
- 2-Acyl-sn-glycero-3-phosphoethanolamine (n-C14:1) [periplasm] -> 2-Acyl-sn-glycero-3-phosphoethanolamine (n-C14:1) [cytosol]. 2-Acyl-sn-glycero-3-phosphoethanolamine (n-C14:1) transporter via facilitated diffusion (periplasm), encoded by ECs3692.
- 2-Acyl-sn-glycero-3-phosphoethanolamine (n-C16:0) [periplasm] -> 2-Acyl-sn-glycero-3-phosphoethanolamine (n-C16:0) [cytosol]. 2-Acyl-sn-glycero-3-phosphoethanolamine (n-C16:0) transporter via facilitated diffusion (periplasm), encoded by ECs3692.
- 2-Acyl-sn-glycero-3-phosphoethanolamine (n-C16:1) [periplasm] -> 2-Acyl-sn-glycero-3-phosphoethanolamine (n-C16:1) [cytosol]. 2-Acyl-sn-glycero-3-phosphoethanolamine (n-C16:1) transporter via facilitated diffusion (periplasm), encoded by ECs3692.
- 2-Acyl-sn-glycero-3-phosphoethanolamine (n-C18:0) [periplasm] -> 2-Acyl-sn-glycero-3-phosphoethanolamine (n-C18:0) [cytosol]. 2-Acyl-sn-glycero-3-phosphoethanolamine (n-C18:0) transporter via facilitated diffusion (periplasm), encoded by ECs3692.
- 2-Acyl-sn-glycero-3-phosphoethanolamine (n-C18:1) [periplasm] -> 2-Acyl-sn-glycero-3-phosphoethanolamine (n-C18:1) [cytosol]. 2-Acyl-sn-glycero-3-phosphoethanolamine (n-C18:1) transporter via facilitated diffusion (periplasm), encoded by ECs3692.
- 2-Acyl-sn-glycero-3-phosphoglycerol (n-C12:0) [periplasm] -> 2-Acyl-sn-glycero-3-phosphoglycerol (n-C12:0) [cytosol]. 2-Acyl-sn-glycero-3-phosphoglycerol (n-C12:0) transporter via facilitated diffusion (periplasm), encoded by ECs3692.
- 2-Acyl-sn-glycero-3-phosphoglycerol (n-C14:0) [periplasm] -> 2-Acyl-sn-glycero-3-phosphoglycerol (n-C14:0) [cytosol]. 2-Acyl-sn-glycero-3-phosphoglycerol (n-C14:0) transporter via facilitated diffusion (periplasm), encoded by ECs3692.
- 2-Acyl-sn-glycero-3-phosphoglycerol (n-C14:1) [periplasm] -> 2-Acyl-sn-glycero-3-phosphoglycerol (n-C14:1) [cytosol]. 2-Acyl-sn-glycero-3-phosphoglycerol (n-C14:1) transporter via facilitated diffusion (periplasm), encoded by ECs3692.
- 2-Acyl-sn-glycero-3-phosphoglycerol (n-C16:0) [periplasm] -> 2-Acyl-sn-glycero-3-phosphoglycerol (n-C16:0) [cytosol]. 2-Acyl-sn-glycero-3-phosphoglycerol (n-C16:0) transporter via facilitated diffusion (periplasm), encoded by ECs3692.
- 2-Acyl-sn-glycero-3-phosphoglycerol (n-C16:1) [periplasm] -> 2-Acyl-sn-glycero-3-phosphoglycerol (n-C16:1) [cytosol]. 2-Acyl-sn-glycero-3-phosphoglycerol (n-C16:1) transporter via facilitated diffusion (periplasm), encoded by ECs3692.
- 2-Acyl-sn-glycero-3-phosphoglycerol (n-C18:0) [periplasm] -> 2-Acyl-sn-glycero-3-phosphoglycerol (n-C18:0) [cytosol]. 2-Acyl-sn-glycero-3-phosphoglycerol (n-C18:0) transporter via facilitated diffusion (periplasm), encoded by ECs3692.
- 2-Acyl-sn-glycero-3-phosphoglycerol (n-C18:1) [periplasm] -> 2-Acyl-sn-glycero-3-phosphoglycerol (n-C18:1) [cytosol]. 2-Acyl-sn-glycero-3-phosphoglycerol (n-C18:1) transporter via facilitated diffusion (periplasm), encoded by ECs3692.
- Acetaldehyde [periplasm] <-> Acetaldehyde [cytosol]. acetaldehyde reversible transport (periplasm), spontaneous (no gene).
- N-Acetyl-D-glucosamine [periplasm] + Phosphoenolpyruvate [cytosol] -> Pyruvate [cytosol] + N-Acetyl-D-glucosamine 6-phosphate [cytosol]. N-Acetyl-D-glucosamine transport via PEP:Pyr PTS  (periplasm), encoded by (ECs1479 and ECs3287 and ECs3288 and ECs3289) or (ECs0709 and ECs3287 and ECs3288).
- H+ [periplasm] + Pyruvate [periplasm] <-> H+ [cytosol] + Pyruvate [cytosol]. pyruvate reversible transport via proton symport (periplasm), encoded by NONE.
- Phosphoenolpyruvate [cytosol] + N-Acetyl-D-mannosamine [periplasm] -> Pyruvate [cytosol] + N-Acetyl-D-mannosamine 6-phosphate [cytosol]. N-acetyl-D-mannosamine transport via PTS  (periplasm), encoded by ECs2527 and ECs2528 and ECs2529 and ECs3287 and ECs3288.
- N-Acetylmuramate [periplasm] + Phosphoenolpyruvate [cytosol] -> N-acetylmuramate 6-phosphate [cytosol] + Pyruvate [cytosol]. N-acetylmuramate transport via PEP:Pyr PTS (periplasm), encoded by ECs3287 and ECs3288 and ECs3289 and ECs3300.
- N-Acetylneuraminate [periplasm] + H+ [periplasm] -> N-Acetylneuraminate [cytosol] + H+ [cytosol]. N-acetylneuraminate proton symport (periplasm), encoded by ECs4097.
- O-Acetyl-L-serine [cytosol] -> O-Acetyl-L-serine [periplasm]. O-Acetyl-L-serine export via facilitated transport, encoded by ECs3444 or ECs2140.
- H+ [periplasm] + Acetate [periplasm] <-> H+ [cytosol] + Acetate [cytosol]. acetate reversible transport via proton symport (periplasm), encoded by NONE.
- Sodium [periplasm] + Acetate [periplasm] -> Acetate [cytosol] + Sodium [cytosol]. Na+/Acetate symport (periplasm), encoded by ECs5049.
- Adenine [periplasm] + H+ [periplasm] <-> Adenine [cytosol] + H+ [cytosol]. adenine transport via proton symport (reversible) (periplasm), encoded by ECs4530.
- Adenosine [periplasm] + H+ [periplasm] -> H+ [cytosol] + Adenosine [cytosol]. adenosine transport in via proton symport (periplasm), encoded by ECs3840 or ECs3272.
- H2O [cytosol] + Adenosylcobalamin [periplasm] + ATP [cytosol] -> Phosphate [cytosol] + H+ [cytosol] + Adenosylcobalamin [cytosol] + ADP [cytosol]. Adenosylcobalamin transport via ABC system (periplasm), encoded by ECs0162 and ECs2416 and ECs2418.
- 2-Oxoglutarate [periplasm] + H+ [periplasm] <-> 2-Oxoglutarate [cytosol] + H+ [cytosol]. 2-oxoglutarate reversible transport via symport (periplasm), encoded by ECs3454.
- ATP [cytosol] + H2O [cytosol] + L-Alanine [periplasm] -> H+ [cytosol] + L-Alanine [cytosol] + ADP [cytosol] + Phosphate [cytosol]. L-alanine transport via ABC system (periplasm), encoded by ECs4301 and ECs4302 and ECs4303 and ECs4304 and ECs4309.
- H2O [cytosol] + D-Alanyl-D-alanine [periplasm] + ATP [cytosol] -> H+ [cytosol] + D-Alanyl-D-alanine [cytosol] + Phosphate [cytosol] + ADP [cytosol]. D-alanyl-D-alanine (DalaDala) transport via ABC system (periplasm), encoded by ECs4420 and ECs4421 and ECs4422 and ECs4423 and ECs4424.
- L-Alanine [periplasm] + H+ [periplasm] -> L-Alanine [cytosol] + H+ [cytosol]. L-alanine transport in via proton symport (periplasm), encoded by ECs5186.
- Sodium [periplasm] + L-Alanine [periplasm] -> L-Alanine [cytosol] + Sodium [cytosol]. L-alanine transport in via sodium symport (periplasm), encoded by ECs3271.
- Allantoin [periplasm] + H+ [periplasm] <-> H+ [cytosol] + Allantoin [cytosol]. allantoin transport in via proton symport (periplasm), encoded by ECs4219.
- H2O [cytosol] + Aerobactin [periplasm] + ATP [cytosol] -> Phosphate [cytosol] + Aerobactin [cytosol] + H+ [cytosol] + ADP [cytosol]. aerobactin transport via ABC system (periplasm), encoded by ECs0155 and ECs0156 and ECs0157.
- Phosphoenolpyruvate [cytosol] + L-Ascorbate [periplasm] -> L-ascorbate-6-phosphate [cytosol] + Pyruvate [cytosol]. L-ascorbate transport via PEP:Pyr PTS (periplasm), encoded by ECs3287 and ECs3288 and ECs5169 and ECs5170 and ECs5171.
- H2O [cytosol] + L-Asparagine [periplasm] + ATP [cytosol] -> H+ [cytosol] + Phosphate [cytosol] + ADP [cytosol] + L-Asparagine [cytosol]. L-asparagine transport via ABC system (periplasm), encoded by NONE.
- L-Asparagine [periplasm] + H+ [periplasm] <-> H+ [cytosol] + L-Asparagine [cytosol]. L-asparagine reversible transport via proton symport (periplasm), encoded by ECs4803.
- H2O [cytosol] + arsenite [cytosol] + ATP [cytosol] -> Phosphate [cytosol] + H+ [cytosol] + arsenite [periplasm] + ADP [cytosol]. arsenite efflux via ATP hydrolysis (periplasm), encoded by ECs4374.
- H2O [cytosol] + L-Aspartate [periplasm] + ATP [cytosol] -> Phosphate [cytosol] + H+ [cytosol] + ADP [cytosol] + L-Aspartate [cytosol]. L-aspartate transport via ABC system (periplasm), encoded by ECs0691 and ECs0692 and ECs0693 and ECs0694.
- L-Aspartate [periplasm] + H+ [periplasm] -> H+ [cytosol] + L-Aspartate [cytosol]. L-aspartate transport in via proton symport (periplasm), encoded by ECs5059.
- L-Aspartate [periplasm] + 2 H+ [periplasm] -> 2 H+ [cytosol] + L-Aspartate [cytosol]. Aspartate transport via proton symport (2 H) (periplasm), encoded by ECs4408.
- L-Aspartate [periplasm] + 3 H+ [periplasm] -> 3 H+ [cytosol] + L-Aspartate [cytosol]. L-asparate transport via proton symport (3 H) (periplasm), encoded by ECs5119 or ECs5105.
- beta-Alanine [periplasm] + H+ [periplasm] -> beta-Alanine [cytosol] + H+ [cytosol]. beta-alanine transport in via proton symport (periplasm), encoded by ECs5186.
- butanesulfonate [periplasm] + H2O [cytosol] + ATP [cytosol] -> Phosphate [cytosol] + H+ [cytosol] + butanesulfonate [cytosol] + ADP [cytosol]. butanesulfonate transport via ABC system (periplasm), encoded by (ECs1016 and ECs1017 and ECs1019) or (ECs0419 and ECs0420 and ECs0421).
- H2O [cytosol] + Cobinamide [periplasm] + ATP [cytosol] -> Phosphate [cytosol] + H+ [cytosol] + Cobinamide [cytosol] + ADP [cytosol]. Cobinamide transport via ABC system (uptake, periplasm), encoded by ECs0162 and ECs2416 and ECs2418.
- H2O [cytosol] + Cob(I)alamin [periplasm] + ATP [cytosol] -> H+ [cytosol] + Cob(I)alamin [cytosol] + Phosphate [cytosol] + ADP [cytosol]. Cob(1)alamin transport via ABC system (periplasm), encoded by ECs0162 and ECs2416 and ECs2418.
- H2O [cytosol] + Cys-Gly [periplasm] + ATP [cytosol] -> Cys-Gly [cytosol] + H+ [cytosol] + Phosphate [cytosol] + ADP [cytosol]. L-Cysteinylglycine (Cys-Gly) transport via ABC system (periplasm), encoded by ECs4420 and ECs4421 and ECs4422 and ECs4423 and ECs4424.
- H2O [cytosol] + Choline [periplasm] + ATP [cytosol] -> Choline [cytosol] + H+ [cytosol] + Phosphate [cytosol] + ADP [cytosol]. choline transport via ABC system (periplasm), encoded by ECs3015 and ECs3016 and ECs3017 and ECs3018.
- Choline [periplasm] + H+ [periplasm] -> Choline [cytosol] + H+ [cytosol]. choline transport via proton symport (periplasm), encoded by ECs0360.
- CO2 [periplasm] <-> CO2 [cytosol]. CO2 transporter via diffusion (periplasm), spontaneous (no gene).
- H2O [cytosol] + coprogen [periplasm] + ATP [cytosol] -> Phosphate [cytosol] + coprogen [cytosol] + H+ [cytosol] + ADP [cytosol]. coprogen transport via ABC system (periplasm), encoded by ECs0155 and ECs0156 and ECs0157.
- H2O [cytosol] + L-Carnitine [periplasm] + ATP [cytosol] -> Phosphate [cytosol] + L-Carnitine [cytosol] + H+ [cytosol] + ADP [cytosol]. L-carnitine transport via ABC system (periplasm), encoded by ECs3540 and ECs3541 and ECs3542.
- L-Carnitine [periplasm] + H+ [periplasm] <-> H+ [cytosol] + L-Carnitine [cytosol]. L-carnitine outward transport (H+ antiport), encoded by ECs5093.
- L-Carnitine [periplasm] + gamma-butyrobetaine [cytosol] -> L-Carnitine [cytosol] + gamma-butyrobetaine [periplasm]. Carnitine/butyrobetaine antiporter (periplasm), encoded by ECs3402.
- Cytosine [periplasm] + H+ [periplasm] -> H+ [cytosol] + Cytosine [cytosol]. cytosine transport in via proton symport (periplasm), encoded by ECs3692.
- H2O [cytosol] + crotonobetaine [periplasm] + ATP [cytosol] -> Phosphate [cytosol] + H+ [cytosol] + crotonobetaine [cytosol] + ADP [cytosol]. crotonobetaine transport via ABC system (periplasm), encoded by ECs3540 and ECs3541 and ECs3542.
- crotonobetaine [periplasm] + H+ [periplasm] <-> H+ [cytosol] + crotonobetaine [cytosol]. cronobetaine outward transport (H+ antiport), encoded by ECs5093.
- Cyanate [periplasm] + H+ [periplasm] -> H+ [cytosol] + Cyanate [cytosol]. Cyanate transport via proton symport (periplasm), encoded by ECs3692.
- H2O [cytosol] + D-Cysteine [periplasm] + ATP [cytosol] -> H+ [cytosol] + D-Cysteine [cytosol] + Phosphate [cytosol] + ADP [cytosol]. D-cysteine uptake via ABC system (periplasm), encoded by NONE.
- Cytidine [periplasm] + H+ [periplasm] -> H+ [cytosol] + Cytidine [cytosol]. cytidine transport in via proton symport (periplasm), encoded by ECs3272 or ECs3840.
- Deoxyadenosine [periplasm] + H+ [periplasm] -> H+ [cytosol] + Deoxyadenosine [cytosol]. deoxyadenosine transport in via proton symport (periplasm), encoded by ECs3272 or ECs3840.
- H+ [periplasm] + D-Alanine [periplasm] -> D-Alanine [cytosol] + H+ [cytosol]. D-alanine transport in via proton symport (periplasm), encoded by ECs5186.
- H2O [cytosol] + meso-2,6-Diaminoheptanedioate [periplasm] + ATP [cytosol] -> H+ [cytosol] + meso-2,6-Diaminoheptanedioate [cytosol] + Phosphate [cytosol] + ADP [cytosol]. M-diaminopimelic acid ABC transport (periplasm), encoded by NONE.
- Deoxycytidine [periplasm] + H+ [periplasm] -> Deoxycytidine [cytosol] + H+ [cytosol]. deoxycytidine transport in via proton symport (periplasm), encoded by ECs3272 or ECs3840.
- 2-Dehydro-3-deoxy-D-gluconate [periplasm] + H+ [periplasm] <-> H+ [cytosol] + 2-Dehydro-3-deoxy-D-gluconate [cytosol]. 2-dehydro-3-deoxy-D-gluconate transport via proton symport, reversible (periplasm), encoded by ECs4835.
- Deoxyguanosine [periplasm] + H+ [periplasm] -> H+ [cytosol] + Deoxyguanosine [cytosol]. deoxyguanosine transport in via proton symport (periplasm), encoded by ECs3840.
- Dihydroxyacetone [periplasm] <-> Dihydroxyacetone [cytosol]. Dihydroxyacetone transport via facilitated diffusion (periplasm), encoded by NONE.
- Deoxyinosine [periplasm] + H+ [periplasm] -> Deoxyinosine [cytosol] + H+ [cytosol]. deoxyinosine transport in via proton symport (periplasm), encoded by ECs3840.
- D-Serine [periplasm] + H+ [periplasm] -> D-Serine [cytosol] + H+ [cytosol]. D-serine transport in via proton symport (periplasm), encoded by ECs5186.
- H+ [periplasm] + Deoxyuridine [periplasm] -> Deoxyuridine [cytosol] + H+ [cytosol]. deoxyuridine transport in via proton symport (periplasm), encoded by ECs3272 or ECs3840.
- H+ [periplasm] + D-Lactate [periplasm] <-> D-Lactate [cytosol] + H+ [cytosol]. D-lactate transport via proton symport (periplasm), encoded by NONE.
- Ethanolamine [periplasm] + H+ [periplasm] -> Ethanolamine [cytosol] + H+ [cytosol]. ethanolamine transport in via proton symport, encoded by NONE.
- H2O [cytosol] + ethanesulfonate [periplasm] + ATP [cytosol] -> ethanesulfonate [cytosol] + Phosphate [cytosol] + H+ [cytosol] + ADP [cytosol]. ethanesulfonate transport via ABC system (periplasm), encoded by ECs1016 and ECs1017 and ECs1019.
- Ethanol [periplasm] + H+ [periplasm] <-> Ethanol [cytosol] + H+ [cytosol]. ethanol reversible transport via proton symport (periplasm), encoded by NONE.
- D-Fructose 6-phosphate [periplasm] + 2 Phosphate [cytosol] -> D-Fructose 6-phosphate [cytosol] + 2 Phosphate [periplasm]. Fructose-6-phosphate transport via phosphate antiport (periplasm), encoded by ECs4603.
- Formaldehyde [periplasm] <-> Formaldehyde [cytosol]. formaldehyde transport via diffusion (periplasm), spontaneous (no gene).
- Enterochelin [cytosol] + H+ [periplasm] -> H+ [cytosol] + Enterochelin [periplasm]. enterochelin transport (secretion), encoded by ECs4259.
- fructoselysine [periplasm] + H+ [periplasm] -> fructoselysine [cytosol] + H+ [cytosol]. Fructoselysine transport via proton symport (periplasm), encoded by ECs4221.
- Phosphoenolpyruvate [cytosol] + D-Fructose [periplasm] -> D-Fructose 6-phosphate [cytosol] + Pyruvate [cytosol]. Fructose transport via PEP:Pyr PTS (f6p generating) (periplasm), encoded by ECs2527 and ECs2528 and ECs2529 and ECs3287 and ECs3288.
- Phosphoenolpyruvate [cytosol] + D-Fructose [periplasm] -> D-Fructose 1-phosphate [cytosol] + Pyruvate [cytosol]. D-fructose transport via PEP:Pyr PTS (periplasm), encoded by ECs3059 and ECs3061 and ECs3287 and ECs3288.
- D-Fructuronate [periplasm] + H+ [periplasm] <-> D-Fructuronate [cytosol] + H+ [cytosol]. D-fructuronate transport via proton symport, reversible (periplasm), encoded by ECs5280.
- L-Fucose [periplasm] + H+ [periplasm] <-> L-Fucose [cytosol] + H+ [cytosol]. L-fucose transport via proton symport (periplasm), encoded by ECs3661.
- Fumarate [periplasm] + 2 H+ [periplasm] -> 2 H+ [cytosol] + Fumarate [cytosol]. Fumarate transport via proton symport (2 H) (periplasm), encoded by ECs4408.
- Succinate [cytosol] + Fumarate [periplasm] <-> Fumarate [cytosol] + Succinate [periplasm]. succinate:fumarate antiporter (periplasm), encoded by ECs5119 or ECs5105 or ECs0660.
- 2 H+ [periplasm] + Succinate [periplasm] -> Succinate [cytosol] + 2 H+ [cytosol]. succinate transport via proton symport (2 H) (periplasm), encoded by ECs4408.
- Succinate [cytosol] + Citrate [periplasm] -> Succinate [periplasm] + Citrate [cytosol]. Citrate transport via succinate antiport (periplasm), encoded by ECs4276.
- 3 H+ [periplasm] + Succinate [periplasm] -> Succinate [cytosol] + 3 H+ [cytosol]. Succintate transport via proton symport (3 H) (periplasm), encoded by ECs5105 or ECs5119.
- Succinate [cytosol] + H+ [periplasm] -> H+ [cytosol] + Succinate [periplasm]. succinate transport out via proton antiport (periplasm), encoded by NONE.
- Succinate [cytosol] + L-tartrate [periplasm] <-> L-tartrate [cytosol] + Succinate [periplasm]. Tartrate/succinate antiporter (periplasm), encoded by ECs3946.
- Fumarate [periplasm] + 3 H+ [periplasm] -> 3 H+ [cytosol] + Fumarate [cytosol]. Fumarate transport via proton symport (3 H) (periplasm), encoded by ECs5119 or ECs5105 or ECs0660.
- sn-Glycero-3-phosphocholine [periplasm] + H2O [cytosol] + ATP [cytosol] -> Phosphate [cytosol] + H+ [cytosol] + sn-Glycero-3-phosphocholine [cytosol] + ADP [cytosol]. sn-glycerol-3-phosphocholine transport via ABC system (periplasm), encoded by ECs4296 and ECs4297 and ECs4298 and ECs4299.
- H2O [cytosol] + sn-Glycero-3-phosphoethanolamine [periplasm] + ATP [cytosol] -> Phosphate [cytosol] + sn-Glycero-3-phosphoethanolamine [cytosol] + H+ [cytosol] + ADP [cytosol]. sn-glycerol-3-phosphoethanolamine transport via ABC system (periplasm), encoded by ECs4296 and ECs4297 and ECs4298 and ECs4299.
- Glycerophosphoglycerol [periplasm] + H2O [cytosol] + ATP [cytosol] -> Phosphate [cytosol] + H+ [cytosol] + Glycerophosphoglycerol [cytosol] + ADP [cytosol]. sn-glycerol-3-phosphoglycerol transport via ABC system (periplasm), encoded by ECs4296 and ECs4297 and ECs4298 and ECs4299.
- sn-Glycero-3-phospho-1-inositol [periplasm] + H2O [cytosol] + ATP [cytosol] -> H+ [cytosol] + sn-Glycero-3-phospho-1-inositol [cytosol] + Phosphate [cytosol] + ADP [cytosol]. sn-glycerol-3-phosphoethanolamine transport via ABC system (periplasm), encoded by ECs4296 and ECs4297 and ECs4298 and ECs4299.
- Glycerophosphoserine [periplasm] + H2O [cytosol] + ATP [cytosol] -> H+ [cytosol] + Phosphate [cytosol] + ADP [cytosol] + Glycerophosphoserine [cytosol]. sn-glycerol-3-phosphoserine transport via ABC system (periplasm), encoded by ECs4296 and ECs4297 and ECs4298 and ECs4299.
- D-Glucose 6-phosphate [periplasm] + 2 Phosphate [cytosol] -> D-Glucose 6-phosphate [cytosol] + 2 Phosphate [periplasm]. Glucose-6-phosphate transport via phosphate antiport (periplasm), encoded by ECs4603.
- H2O [cytosol] + D-Galactose [periplasm] + ATP [cytosol] -> Phosphate [cytosol] + D-Galactose [cytosol] + H+ [cytosol] + ADP [cytosol]. D-galactose transport via ABC system (periplasm), encoded by ECs3040 and ECs3041 and ECs3042.
- H+ [periplasm] + L-Galactonate [periplasm] -> L-Galactonate [cytosol] + H+ [cytosol]. L-galactonate transport via proton symport (periplasm), encoded by ECs5316.
- H+ [periplasm] + D-Galactarate [periplasm] <-> H+ [cytosol] + D-Galactarate [cytosol]. D-galactarte transport via proton symport, reversible (periplasm), encoded by ECs3649 or ECs4005.
- D-Galactose [periplasm] + H+ [periplasm] -> D-Galactose [cytosol] + H+ [cytosol]. D-galactose transport in via proton symport (periplasm), encoded by ECs3819.
- Phosphoenolpyruvate [cytosol] + Galactitol [periplasm] -> Galactitol 1-phosphate [cytosol] + Pyruvate [cytosol]. Galactitol transport via PEP:Pyr PTS (periplasm), encoded by ECs2895 and ECs2896 and ECs2897 and ECs3287 and ECs3288.
- H+ [periplasm] + D-Galacturonate [periplasm] <-> H+ [cytosol] + D-Galacturonate [cytosol]. D-galacturonate transport via proton symport, reversible (periplasm), encoded by ECs3975.
- 2 Phosphate [cytosol] + D-Glucosamine 6-phosphate [periplasm] -> D-Glucosamine 6-phosphate [cytosol] + 2 Phosphate [periplasm]. D-Glucosamine 6-phosphate transport via phosphate antiport (periplasm), encoded by ECs4603.
- Phosphoenolpyruvate [cytosol] + D-Glucosamine [periplasm] -> D-Glucosamine 6-phosphate [cytosol] + Pyruvate [cytosol]. D-glucosamine transport via PEP:Pyr PTS (periplasm), encoded by ECs2527 and ECs2528 and ECs2529 and ECs3287 and ECs3288.
- H2O [cytosol] + D-Glucose [periplasm] + ATP [cytosol] -> Phosphate [cytosol] + D-Glucose [cytosol] + H+ [cytosol] + ADP [cytosol]. D-glucose transport via ABC system (periplasm), encoded by ECs3040 and ECs3041 and ECs3042.
- H+ [periplasm] + D-Gluconate [periplasm] <-> H+ [cytosol] + D-Gluconate [cytosol]. D-gluconate transport via proton symport, reversible (periplasm), encoded by ECs4257 or ECs5280 or ECs4285.
- Phosphoenolpyruvate [cytosol] + D-Glucose [periplasm] -> D-Glucose 6-phosphate [cytosol] + Pyruvate [cytosol]. D-glucose transport via PEP:Pyr PTS (periplasm), encoded by (ECs1479 and ECs3287 and ECs3288 and ECs3289) or (ECs2527 and ECs2528 and ECs2529 and ECs3287 and ECs3288) or (ECs2329 and ECs3287 and ECs3288 and ECs3289).
- D-Glucarate [periplasm] + H+ [periplasm] <-> H+ [cytosol] + D-Glucarate [cytosol]. D-glucarate transport via proton symport, reversible (periplasm), encoded by ECs4005 or ECs3649.
- D-Glucose [periplasm] + H+ [periplasm] -> H+ [cytosol] + D-Glucose [cytosol]. D-glucose transport in via proton symport (periplasm), encoded by ECs3819.
- D-Glucuronate [periplasm] + H+ [periplasm] <-> D-Glucuronate [cytosol] + H+ [cytosol]. D-glucuronate transport via proton symport, reversible (periplasm), encoded by ECs4835 or ECs3975.
- H2O [cytosol] + L-Glutamine [periplasm] + ATP [cytosol] -> H+ [cytosol] + L-Glutamine [cytosol] + Phosphate [cytosol] + ADP [cytosol]. L-glutamine transport via ABC system (periplasm), encoded by ECs0887 and ECs0888 and ECs0889.
- H2O [cytosol] + L-Glutamate [periplasm] + ATP [cytosol] -> L-Glutamate [cytosol] + Phosphate [cytosol] + H+ [cytosol] + ADP [cytosol]. L-glutamate transport via ABC system (periplasm), encoded by ECs0691 and ECs0692 and ECs0693 and ECs0694.
- L-Glutamate [periplasm] + 4-Aminobutanoate [cytosol] <-> L-Glutamate [cytosol] + 4-Aminobutanoate [periplasm]. 4-aminobutyrate/glutamate antiport (periplasm), encoded by ECs4830.
- 4-Aminobutanoate [periplasm] + H+ [periplasm] -> H+ [cytosol] + 4-Aminobutanoate [cytosol]. 4-aminobutyrate transport in via proton symport (periplasm), encoded by ECs3524.
- L-Glutamate [periplasm] + H+ [periplasm] <-> L-Glutamate [cytosol] + H+ [cytosol]. L-glutamate transport via proton symport, reversible (periplasm), encoded by ECs5059.
- L-Glutamate [periplasm] + Sodium [periplasm] -> L-Glutamate [cytosol] + Sodium [cytosol]. Na+/glutamate symport (periplasm), encoded by ECs4529.
- D-Glyceraldehyde [periplasm] <-> D-Glyceraldehyde [cytosol]. Glyceraldehyde facilitated diffusion (periplasm), encoded by ECs4852.
- Glycine betaine [periplasm] + H2O [cytosol] + ATP [cytosol] -> Phosphate [cytosol] + H+ [cytosol] + ADP [cytosol] + Glycine betaine [cytosol]. Glycine betaine transport via ABC system (periplasm), encoded by ECs3015 and ECs3016 and ECs3017 and ECs3018.
- Glycine betaine [periplasm] + H+ [periplasm] -> H+ [cytosol] + Glycine betaine [cytosol]. Glycine betaine transport via proton symport (periplasm), encoded by NONE.
- Glycerol 3-phosphate [periplasm] + H2O [cytosol] + ATP [cytosol] -> Phosphate [cytosol] + H+ [cytosol] + Glycerol 3-phosphate [cytosol] + ADP [cytosol]. sn-Glycerol 3-phosphate transport via ABC system (periplasm), encoded by ECs4296 and ECs4297 and ECs4298 and ECs4299.
- Phosphate [cytosol] + Glycerol 3-phosphate [periplasm] -> Glycerol 3-phosphate [cytosol] + Phosphate [periplasm]. Glycerol-3-phosphate : phosphate antiporter (periplasm), encoded by ECs5235.
- (R)-Glycerate [periplasm] + H+ [periplasm] <-> H+ [cytosol] + (R)-Glycerate [cytosol]. D-glycerate transport via proton symport, reversible (periplasm), encoded by ECs4005 or ECs3649.
- Glycolate [periplasm] + Sodium [periplasm] -> Glycolate [cytosol] + Sodium [cytosol]. glycolate transport via sodium symport (periplasm), encoded by ECs5049.
- Glycerol [cytosol] <-> Glycerol [periplasm]. glycerol transport via channel (periplasm), encoded by ECs4852 (can also be spontaneous).
- Glycine [periplasm] + H+ [periplasm] -> H+ [cytosol] + Glycine [cytosol]. glycine transport in via proton symport (periplasm), encoded by ECs5186.
- Sodium [periplasm] + Glycine [periplasm] -> Glycine [cytosol] + Sodium [cytosol]. glycine transport in via sodium symport (periplasm), encoded by ECs3278.
- H+ [periplasm] + Guanosine [periplasm] -> Guanosine [cytosol] + H+ [cytosol]. guanosine transport in via proton symport (periplasm), encoded by ECs3840.
- Guanine [periplasm] + H+ [periplasm] -> H+ [cytosol] + Guanine [cytosol]. guanine transport in via proton symport (periplasm), encoded by ECs4530.
- Guanine [periplasm] <-> Guanine [cytosol]. Guanine transport via diffusion (periplasm), encoded by NONE.
- H2O [periplasm] <-> H2O [cytosol]. H2O transport via diffusion (periplasm), encoded by ECs0961 (can also be spontaneous).
- Hydrogen sulfide [cytosol] -> Hydrogen sulfide [periplasm]. h2s transport (periplasm), spontaneous (no gene).
- H2 [periplasm] <-> H2 [cytosol]. hydrogen transport diffusion (periplasm), spontaneous (no gene).
- 3-hydroxycinnamic acid [periplasm] + H+ [periplasm] <-> H+ [cytosol] + 3-hydroxycinnamic acid [cytosol]. 3-hydroxycinnamic acid transport via proton symport, reversible (periplasm), encoded by ECs3693.
- L-Histidine [periplasm] + H2O [cytosol] + ATP [cytosol] -> Phosphate [cytosol] + L-Histidine [cytosol] + H+ [cytosol] + ADP [cytosol]. L-histidine transport via ABC system (periplasm), encoded by ECs3190 and ECs3191 and ECs3192 and ECs3193.